A KEGG organism pathway
Organism: Brucella abortus NCTC 10505 (Prokaryotes > Bacteria > Alphaproteobacteria > Brucella)
The steps and any description are KEGG's general ones. This genome's genes are matched to them by orthology.

Reaction sequence 1 (genes listed for only part of it):
Step 1: Uroporphyrinogen III => Precorrin 2. 2 S-Adenosyl-L-methionine + Uroporphyrinogen III <=> 2 S-Adenosyl-L-homocysteine + Precorrin 2 (R03194, EC 2.1.1.107). Catalysed by uroporphyrin-III C-methyltransferase / precorrin-2 dehydrogenase / sirohydrochlorin ferrochelatase: cobA (DO78_106); uroporphyrin-III C-methyltransferase: cobA (DO78_1197).
Step 2: Precorrin 2 => Sirohydrochlorin. Precorrin 2 + NAD+ <=> Sirohydrochlorin + NADH + H+ (R03947, EC 1.3.1.76). Catalysed by uroporphyrin-III C-methyltransferase / precorrin-2 dehydrogenase / sirohydrochlorin ferrochelatase: cobA.
Step 3: Sirohydrochlorin => Cobalt-sirohydrochlorin. Reaction R05807. No gene is listed for this step.
Step 4: Cobalt-sirohydrochlorin => Cobalt-factor III. Cobalt-sirohydrochlorin + S-Adenosyl-L-methionine <=> Cobalt-factor III + S-Adenosyl-L-homocysteine (R05808, EC 2.1.1.151). Catalysed by precorrin-2/cobalt-factor-2 C20-methyltransferase: cobI (DO78_1188).
Step 5: Cobalt-factor III => Cobalt-precorrin 4. S-Adenosyl-L-methionine + Cobalt-factor III + Reduced acceptor <=> S-Adenosyl-L-homocysteine + Cobalt-precorrin 4 + Acceptor (R11580, EC 2.1.1.272). Catalysed by precorrin-3B C17-methyltransferase / cobalt-factor III methyltransferase: DO78_1201; cobalt-precorrin 5A hydrolase / cobalt-factor III methyltransferase / precorrin-3B C17-methyltransferase: cobJ (DO78_1189).
Step 6: Cobalt-precorrin 4 => Cobalt-precorrin 5A. Cobalt-precorrin 4 + S-Adenosyl-L-methionine <=> Cobalt-precorrin 5A + S-Adenosyl-L-homocysteine (R05810, EC 2.1.1.271). Catalysed by precorrin-4/cobalt-precorrin-4 C11-methyltransferase: cobM (DO78_1199).
Step 7: Cobalt-precorrin 5A => Cobalt-precorrin 5B. Cobalt-precorrin 5A + H2O <=> Cobalt-precorrin 5B + Acetaldehyde (R07772, EC 3.7.1.12). Catalysed by cobalt-precorrin 5A hydrolase / cobalt-factor III methyltransferase / precorrin-3B C17-methyltransferase: cobJ.
Step 8: Cobalt-precorrin 5B => Cobalt-precorrin 6. Cobalt-precorrin 5B + S-Adenosyl-L-methionine <=> Cobalt-precorrin 6 + S-Adenosyl-L-homocysteine (R07773, EC 2.1.1.195). Catalysed by cobalt-precorrin-5B (C1)-methyltransferase: cbiD (DO78_1198).
Step 9: Cobalt-precorrin 6 => Cobalt-dihydro-precorrin 6. Cobalt-precorrin 6 + NADH + H+ <=> Cobalt-dihydro-precorrin 6 + NAD+ (R05812, EC 1.3.1.106). Catalysed by precorrin-6A/cobalt-precorrin-6A reductase: DO78_1200.
Step 10: Cobalt-dihydro-precorrin 6 => Cobalt-precorrin 7. Cobalt-dihydro-precorrin 6 + S-Adenosyl-L-methionine <=> Cobalt-precorrin 7 + S-Adenosyl-L-homocysteine + CO2 (R07774, EC 2.1.1.196). Catalysed by precorrin-6B C5,15-methyltransferase / cobalt-precorrin-6B C5,C15-methyltransferase: cbiT (DO78_1185).
Step 11: Cobalt-precorrin 7 => Cobalt-precorrin 8. Cobalt-precorrin 7 + S-Adenosyl-L-methionine <=> Cobalt-precorrin 8 + S-Adenosyl-L-homocysteine (R07775, EC 2.1.1.289). Catalysed by precorrin-6B C5,15-methyltransferase / cobalt-precorrin-6B C5,C15-methyltransferase: cbiT.
Step 12: Cobalt-precorrin 8 <=> Cobyrinate (R05814, EC 5.4.99.60). Catalysed by precorrin-8X/cobalt-precorrin-8 methylmutase: DO78_1187.
Step 13: Cobyrinate => Cob(II)yrinate a,c diamide. Cobyrinate + 2 L-Glutamine + 2 ATP + 2 H2O <=> Cob(II)yrinate a,c diamide + 2 L-Glutamate + 2 ADP + 2 Orthophosphate (R05815, EC 6.3.5.11). Catalysed by cobyrinic acid a,c-diamide synthase: cobB (DO78_1196).

Reaction sequence 2 (genes listed for only part of it):
Step 1: L-Glutamate => L-Glutamyl-tRNA(Glu). tRNA(Glu) + L-Glutamate + ATP <=> L-Glutamyl-tRNA(Glu) + Diphosphate + AMP (R05578, EC 6.1.1.17). Catalysed by glutamyl-tRNA synthetase: gltX (DO78_927), gltX (DO78_1056).
Step 2: L-Glutamyl-tRNA(Glu) => (S)-4-Amino-5-oxopentanoate. Reaction R04109. No gene is listed for this step.
Step 3: (S)-4-Amino-5-oxopentanoate => 5-Aminolevulinate. 5-Aminolevulinate <=> (S)-4-Amino-5-oxopentanoate (R02272, EC 5.4.3.8). Catalysed by glutamate-1-semialdehyde 2,1-aminomutase: DO78_2926.
Step 4: 5-Aminolevulinate => Porphobilinogen. 2 5-Aminolevulinate <=> Porphobilinogen + 2 H2O (R00036, EC 4.2.1.24). Catalysed by porphobilinogen synthase: hemB (DO78_682).
Step 5: Porphobilinogen => Hydroxymethylbilane. 4 Porphobilinogen + H2O <=> Hydroxymethylbilane + 4 Ammonia (R00084, EC 2.5.1.61). Catalysed by hydroxymethylbilane synthase: hemC (DO78_1735).
Step 6: Hydroxymethylbilane => Uroporphyrinogen III. Hydroxymethylbilane <=> Uroporphyrinogen III + H2O (R03165, EC 4.2.1.75). Catalysed by uroporphyrinogen-III synthase: DO78_1734.
Step 7: Uroporphyrinogen III => Coproporphyrinogen III. Uroporphyrinogen III <=> Coproporphyrinogen III + 4 CO2 (R03197, EC 4.1.1.37). Catalysed by uroporphyrinogen decarboxylase: hemE (DO78_1904).
Step 8: Coproporphyrinogen III => Protoporphyrinogen IX. Coproporphyrinogen III + Oxygen <=> Protoporphyrinogen IX + 2 CO2 + 2 H2O (R03220, EC 1.3.3.3). Catalysed by coproporphyrinogen III oxidase: DO78_1427. Alternatively: Coproporphyrinogen III + 2 S-Adenosyl-L-methionine <=> Protoporphyrinogen IX + 2 CO2 + 2 L-Methionine + 2 5'-Deoxyadenosine (R06895, EC 1.3.98.3). Catalysed by oxygen-independent coproporphyrinogen III oxidase: hemN (DO78_3025), hemN (DO78_582).
Step 9: Protoporphyrinogen IX => Protoporphyrin. Protoporphyrinogen IX + 3 Acceptor <=> Protoporphyrin + 3 Reduced acceptor (R12605, EC 1.3.99.-). Catalysed by protoporphyrinogen IX oxidase: DO78_1903.
Step 10: Protoporphyrin => Heme. Protoporphyrin + Fe2+ <=> Heme + 2 H+ (R00310, EC 4.98.1.1). Catalysed by protoporphyrin/coproporphyrin ferrochelatase: hemH (DO78_3099).

Reaction sequence 3 (genes listed for only part of it):
Step 1: Uroporphyrinogen III => Precorrin 2. Reaction R03194 (cobA), as in step 1 of reaction sequence 1.
Step 2: Precorrin 2 => Precorrin 3A. S-Adenosyl-L-methionine + Precorrin 2 <=> S-Adenosyl-L-homocysteine + Precorrin 3A + H+ (R03948, EC 2.1.1.130). Catalysed by precorrin-2/cobalt-factor-2 C20-methyltransferase: cobI.
Step 3: Precorrin 3A => Precorrin 3B. Precorrin 3A + Oxygen + NADH + H+ <=> Precorrin 3B + NAD+ + H2O (R05217, EC 1.14.13.83). Catalysed by precorrin-3B synthase: cobG (DO78_1186).
Step 4: Precorrin 3B => Precorrin 4. S-Adenosyl-L-methionine + Precorrin 3B <=> S-Adenosyl-L-homocysteine + Precorrin 4 (R05180, EC 2.1.1.131). Catalysed by precorrin-3B C17-methyltransferase / cobalt-factor III methyltransferase: DO78_1201; cobalt-precorrin 5A hydrolase / cobalt-factor III methyltransferase / precorrin-3B C17-methyltransferase: cobJ.
Step 5: Precorrin 4 => Precorrin 5. S-Adenosyl-L-methionine + Precorrin 4 <=> S-Adenosyl-L-homocysteine + Precorrin 5 (R05181, EC 2.1.1.133). Catalysed by precorrin-4/cobalt-precorrin-4 C11-methyltransferase: cobM.
Step 6: Precorrin 5 => Precorrin 6X. Reaction R05219. No gene is listed for this step.
Step 7: Precorrin 6X => Precorrin 6Y. Precorrin 6Y + NADP+ <=> Precorrin 6X + NADPH + H+ (R05150, EC 1.3.1.54). Catalysed by precorrin-6A/cobalt-precorrin-6A reductase: DO78_1200.
Step 8: Precorrin 6Y => Precorrin 8X. 2 S-Adenosyl-L-methionine + Precorrin 6Y <=> 2 S-Adenosyl-L-homocysteine + Precorrin 8X + CO2 (R05149, EC 2.1.1.132). Catalysed by precorrin-6B C5,15-methyltransferase / cobalt-precorrin-6B C5,C15-methyltransferase: cbiT.
Step 9: Precorrin 8X <=> Hydrogenobyrinate (R05177, EC 5.4.99.61). Catalysed by precorrin-8X/cobalt-precorrin-8 methylmutase: DO78_1187.
Step 10: Hydrogenobyrinate => Hydrogenobyrinate a,c diamide. Hydrogenobyrinate + 2 L-Glutamine + 2 ATP + 2 H2O <=> Hydrogenobyrinate a,c diamide + 2 Orthophosphate + 2 L-Glutamate + 2 ADP (R05224, EC 6.3.5.9). Catalysed by cobyrinic acid a,c-diamide synthase: cobB.
Step 11: Hydrogenobyrinate a,c diamide => Cob(II)yrinate a,c diamide. Hydrogenobyrinate a,c diamide + Cobalt ion + ATP + H2O <=> Cob(II)yrinate a,c diamide + Orthophosphate + ADP + H+ (R05227, EC 6.6.1.2). Catalysed by cobaltochelatase CobN: cobN (DO78_1206); cobaltochelatase CobS: cobS (DO78_1860); cobaltochelatase CobT: cobT (DO78_1859).

Reaction sequence 4 (genes listed for only part of it):
Step 1: Cob(II)yrinate a,c diamide => Adenosyl cobyrinate a,c diamide. 2 ATP + 2 Cob(II)yrinate a,c diamide + [Reduced NADPH---hemoprotein reductase] <=> 2 Triphosphate + 2 Adenosyl cobyrinate a,c diamide + [Oxidized NADPH---hemoprotein reductase] (R12184, EC 2.5.1.17). Catalysed by cob(I)alamin adenosyltransferase: DO78_1815; cob(I)alamin adenosyltransferase: cobO (DO78_1205).
Step 2: Adenosyl cobyrinate a,c diamide => Adenosyl cobyrinate hexaamide. Adenosyl cobyrinate a,c diamide + 4 L-Glutamine + 4 ATP + 4 H2O <=> Adenosyl cobyrinate hexaamide + 4 L-Glutamate + 4 Orthophosphate + 4 ADP (R05225, EC 6.3.5.10). Catalysed by adenosylcobyric acid synthase: cobQ (DO78_1211).
Step 3: Adenosyl cobyrinate hexaamide => Adenosyl cobinamide. ATP + Adenosyl cobyrinate hexaamide + (R)-1-Aminopropan-2-ol <=> ADP + Orthophosphate + Adenosyl cobinamide (R07302, EC 6.3.1.10). Catalysed by cobalamin biosynthesis protein CobC: DO78_1195; adenosylcobinamide-phosphate synthase: cobD (DO78_1193).
Step 4: Adenosyl cobinamide => Adenosyl cobinamide phosphate. Adenosyl cobinamide + ATP <=> Adenosyl cobinamide phosphate + ADP (R05221, EC 2.7.1.156). Catalysed by adenosylcobinamide kinase / adenosylcobinamide-phosphate guanylyltransferase: cobP (DO78_1208). Alternatively: Adenosyl cobinamide + GTP <=> Adenosyl cobinamide phosphate + GDP (R06558, EC 2.7.1.156). Catalysed by adenosylcobinamide kinase / adenosylcobinamide-phosphate guanylyltransferase: cobP.
- Alternative to steps 3-4: Adenosyl cobyrinate hexaamide => Adenosyl cobinamide phosphate. Adenosyl cobyrinate hexaamide + D-1-Aminopropan-2-ol O-phosphate + ATP <=> Adenosyl cobinamide phosphate + ADP + Orthophosphate (R06529, EC 6.3.1.10). Catalysed by cobalamin biosynthesis protein CobC: DO78_1195; adenosylcobinamide-phosphate synthase: cobD.
Step 5: Adenosyl cobinamide phosphate => Adenosine-GDP-cobinamide. Adenosyl cobinamide phosphate + GTP <=> Adenosine-GDP-cobinamide + Diphosphate (R05222, EC 2.7.7.62). Catalysed by adenosylcobinamide kinase / adenosylcobinamide-phosphate guanylyltransferase: cobP.
Step 6: New starting compound: Dimethylbenzimidazole => N1-(5-Phospho-alpha-D-ribosyl)-5,6-dimethylbenzimidazole. Nicotinate D-ribonucleotide + Dimethylbenzimidazole <=> Nicotinate + N1-(5-Phospho-alpha-D-ribosyl)-5,6-dimethylbenzimidazole + H+ (R04148, EC 2.4.2.21). Catalysed by nicotinate-nucleotide--dimethylbenzimidazole phosphoribosyltransferase: cobT (DO78_783).
Step 7: N1-(5-Phospho-alpha-D-ribosyl)-5,6-dimethylbenzimidazole => alpha-Ribazole. Reaction R04594. No gene is listed for this step.
Step 8: Adenosine-GDP-cobinamide + alpha-Ribazole => Cobamide coenzyme. Cobamide coenzyme + GMP <=> Adenosine-GDP-cobinamide + alpha-Ribazole (R05223, EC 2.7.8.26). Catalysed by adenosylcobinamide-GDP ribazoletransferase: cobS (DO78_782).

Further reactions:
- Coproporphyrin III => Fe-coproporphyrin III. Fe-coproporphyrin III + 2 H+ <=> Coproporphyrin III + Fe2+ (R11329, EC 4.99.1.9). Catalysed by protoporphyrin/coproporphyrin ferrochelatase: hemH.
- Glycine => 5-Aminolevulinate. Succinyl-CoA + Glycine <=> 5-Aminolevulinate + CoA + CO2 (R00830, EC 2.3.1.37). Catalysed by 5-aminolevulinate synthase: hemA (DO78_274).
- Sirohydrochlorin => Siroheme. Siroheme + 2 H+ <=> Fe2+ + Sirohydrochlorin (R02864, EC 4.99.1.4). Catalysed by uroporphyrin-III C-methyltransferase / precorrin-2 dehydrogenase / sirohydrochlorin ferrochelatase: cobA.
- Cob(II)yrinate a,c diamide => Cob(I)yrinate a,c diamide. 2 Cob(II)yrinate a,c diamide + Reduced FMN <=> 2 Cob(I)yrinate a,c diamide + FMN + 2 H+ (R05218, EC 1.16.8.-). Catalysed by cob(II)yrinic acid a,c-diamide reductase: DO78_1192.
- Cob(I)yrinate a,c diamide => Adenosyl cobyrinate a,c diamide. Cob(I)yrinate a,c diamide + ATP <=> Adenosyl cobyrinate a,c diamide + Triphosphate (R05220, EC 2.5.1.17). Catalysed by cob(I)alamin adenosyltransferase: DO78_1815; cob(I)alamin adenosyltransferase: cobO.
- Uroporphyrinogen I => Coproporphyrinogen I. Uroporphyrinogen I <=> Coproporphyrinogen I + 4 CO2 (R04972, EC 4.1.1.37). Catalysed by uroporphyrinogen decarboxylase: hemE.
- Fe2+ => Fe3+. Oxygen + 4 Fe2+ + 4 H+ <=> 4 Fe3+ + 2 H2O (R00078, EC 1.16.3.1). Catalysed by bacterioferritin: bfr (DO78_2408).
- Heme => Heme O. Heme + H2O + trans,trans-Farnesyl diphosphate <=> Heme O + Diphosphate (R07411, EC 2.5.1.141). Catalysed by heme o synthase: cyoE (DO78_408).
- Heme O => Heme A. Heme O + H2O + 2 Acceptor <=> Heme A + 2 Reduced acceptor (R07412, EC 1.17.99.9). Catalysed by heme a synthase: DO78_708.
- Cob(I)alamin => Cobamide coenzyme. ATP + Cob(I)alamin <=> Triphosphate + Cobamide coenzyme (R01492, EC 2.5.1.17). Catalysed by cob(I)alamin adenosyltransferase: DO78_1815; cob(I)alamin adenosyltransferase: cobO.
- Cobinamide => Adenosyl cobinamide. ATP + Cobinamide <=> Triphosphate + Adenosyl cobinamide (R07268, EC 2.5.1.17). Catalysed by cob(I)alamin adenosyltransferase: DO78_1815; cob(I)alamin adenosyltransferase: cobO.

This pathway is Porphyrin metabolism - Brucella abortus NCTC 10505.
KEGG pathway babc00860
Class: Metabolism > Metabolism of cofactors and vitamins
